One subsystem of SRR9205944.asm1 (Gibbons-Lab/2021_microbiome_course_data), a genome-scale metabolic model of an organism or community that the file does not name: 12 reactions and 16 genes.
The model file names no subsystems; reactions are grouped by the subsystem or pathway that their identifiers have in BiGG, VMH, KEGG or MetaCyc, so a group may be only a fragment of its pathway.

1. (S)-alpha-hydroxyglutarate dehydrogenase, EC 1.1.1.272, 1.1.1.399
   (S)-2-Hydroxyglutarate + NAD+ <=> 2-Oxoglutarate + H+ + NADH  (cytosol)
   Genes: k141_118_54

2. D-serine dehydrogenase
   NADP+ + D-Serine <=> 2-Aminomalonate semialdehyde + H+ + NADPH  (cytosol)
   Genes: k141_42_11

3. L-serine dehydrogenase, EC 1.1.1.276
   NADP+ + L-Serine <=> 2-Aminomalonate semialdehyde + H+ + NADPH  (cytosol)
   Genes: k141_42_11

4. Glycerate kinase, EC 2.7.1.165, 2.7.1.31
   ATP + (R)-Glycerate => D-Glycerate 2-phosphate + ADP + H+  (cytosol)
   Genes: k141_48_73

5. Phosphoglycerate dehydrogenase, EC 1.1.1.95
   3-Phospho-D-glycerate + NAD+ => 3-Phosphohydroxypyruvate + H+ + NADH  (cytosol)
   Genes: k141_117_63 or k141_118_54 or k141_41_125 or k141_41_66 or (k141_118_54 and k141_41_66)

6. Phosphoserine transaminase, EC 2.6.1.52
   3-Phosphohydroxypyruvate + L-Glutamate => 2-Oxoglutarate + O-Phospho-L-serine  (cytosol)
   Genes: k141_41_124

7. Phosphoserine phosphatase (L-serine), EC 3.1.3.3
   H2O + O-Phospho-L-serine => Phosphate + L-Serine  (cytosol)
   Genes: k141_36_245

8. Glycine hydroxymethyltransferase, reversible, EC 2.1.2.1
   L-Serine + 5,6,7,8-Tetrahydrofolate <=> Glycine + H2O + 5,10-Methylenetetrahydrofolate  (cytosol)
   Genes: k141_112_70

9. Glycine C-acetyltransferase, EC 2.3.1.29, 2.3.1.37
   Acetyl-CoA + Glycine <=> L-2-Amino-3-oxobutanoate + CoA  (cytosol)
   Genes: k141_48_140

10. L-serine deaminase, EC 4.3.1.15, 4.3.1.17, 4.3.1.19
   L-Serine => Ammonium + Pyruvate  (cytosol)
   Genes: k141_19_20 or k141_48_17

11. D-serine deaminase, EC 4.3.1.18
   D-Serine => Ammonium + Pyruvate  (cytosol)
   Genes: k141_19_20

12. L-threonine dehydrogenase, EC 1.1.1.103
   NAD+ + L-Threonine => L-2-Amino-3-oxobutanoate + H+ + NADH  (cytosol)
   Genes: k141_48_141 or k141_68_82 or k141_9_196 or k141_9_73

Subsystem: Glycine and Serine Metabolism